37923.24 (emmamglass/ProbioticsAndWomensHealth): Toluene degradation
Organism: Rothia kristinae
3 reactions and 3 genes.
The model file names no subsystems; reactions are grouped by the subsystem or pathway that their identifiers have in BiGG, VMH, KEGG or MetaCyc, so a group may be only a fragment of its pathway.
The model names genes by KEGG entries, such as llu:AKJ09_01258. These are probably homologs, not this organism's own genes.

- 2-Chloro-5-methyl-cis-dienelactone + H2O <=> 2-Chloro-5-methylmaleylacetate + H+ in the cytosol. Dienelactone Hydrolase (EC 3.1.1.45), encoded by llu:AKJ09_01258 or dpg:DESPIGER_0862.
- 3-Chloro-2-methylmaleylacetate + H+ => 3-Chloro-2-methyldienelactone + H2O in the cytosol. Dienelactone Hydrolase (EC 3.1.1.45), encoded by llu:AKJ09_01258 or dpg:DESPIGER_0862.
- m-Cresol + NADPH + O2 + H+ => 3-Methylcatechol + H2O + NADP in the cytosol. 3-Cresol,NADPH:oxogen oxidoreductase (2-hydroxylating) (EC 1.14.13.7), encoded by aul:DCC27_010275.

Genes: llu:AKJ09_01258, dpg:DESPIGER_0862, aul:DCC27_010275